combined_model (LewisLabUCSD/celegans_reconciliation): Transport Extracellular
Organism: an organism or community that the file does not name
109 reactions and 67 genes.

reaction | equation | compartment | EC | gene rule | PMID
CITt4_2: citrate transport via sodium symport | Citrate [extracellular space] + 2 Sodium [extracellular space] ⇌ Citrate [cytosol] + 2 Sodium [cytosol] | several | - | (nac-2) or (nac-1) | 12480943
AKGt4_3: AKG transport via sodium symport | 2-Oxoglutarate [extracellular space] + 3 Sodium [extracellular space] ⇌ 2-Oxoglutarate [cytosol] + 3 Sodium [cytosol] | several | - | B0285.6 | 8946005, 8967342
H2OGLYAQPt: Water And Glycerol Transport by Aqp | H2O [extracellular space] + Glycerol [extracellular space] ⇌ H2O [cytosol] + Glycerol [cytosol] | several | - | C01G6.1 or M02F4.8 or Y69E1A.7 or F32A5.5 or K02G10.7 | -
HDCAFAPMtc | Hexadecanoate (n-C16:0) [extracellular space] → Hexadecanoate (n-C16:0) [cytosol] | several | - | C01G6.1 or M02F4.8 or Y69E1A.7 or F32A5.5 or K02G10.7 | -
INSt2: Inosine transport in via proton symport | H+ [extracellular space] + Inosine [extracellular space] ⇌ H+ [cytosol] + Inosine [cytosol] | several | - | F52H2.4 or ZK822.5 | -
LGNCFATPtc: Lignocerate Transport by FATP | ATP [cytosol] + CoA [cytosol] + lignocerate [extracellular space] → tetracosanoyl-CoA [cytosol] + Diphosphate [cytosol] + AMP [cytosol] | several | - | T27A1.5 or Y43F4B.7 or H32K16.1 or Y38H6C.17 or C44B7.6 or F59B2.2 or D1009.1 or F28D1.9 | -
LGNCFATtc | lignocerate [extracellular space] → lignocerate [cytosol] | several | - | C01G6.1 or M02F4.8 or Y69E1A.7 or F32A5.5 or K02G10.7 | -
OCDCAFAPMtc | octadecanoate (n-C18:0) [extracellular space] → octadecanoate (n-C18:0) [cytosol] | several | - | C01G6.1 or M02F4.8 or Y69E1A.7 or F32A5.5 or K02G10.7 | -
OCDCAFATPtc | ATP [cytosol] + CoA [cytosol] + octadecanoate (n-C18:0) [extracellular space] → Diphosphate [cytosol] + AMP [cytosol] + Stearoyl-CoA (n-C18:0CoA) [cytosol] | several | - | T27A1.5 or Y43F4B.7 or H32K16.1 or Y38H6C.17 or C44B7.6 or F59B2.2 or D1009.1 or F28D1.9 or Y49E10.20 or C03F11.3 or Y76A2B.6 | -
PHEMEABCte: Heme Transport by ABCg2 | H2O [cytosol] + ATP [cytosol] + Protoheme [cytosol] → Phosphate [cytosol] + H+ [cytosol] + ADP [cytosol] + Protoheme [extracellular space] | several | - | F20B6.3 | -
PHEMEe: release of heme into the blood | Protoheme [cytosol] ⇌ Protoheme [extracellular space] | several | - | - | -
PMTFATPtc | ATP [cytosol] + CoA [cytosol] + Hexadecanoate (n-C16:0) [extracellular space] → Diphosphate [cytosol] + AMP [cytosol] + Palmitoyl-CoA (n-C16:0CoA) [cytosol] | several | - | D1009.1 or F28D1.9 | -
SRTNENT4tc: Serotonin Transport by Ent4 | H+ [extracellular space] + Serotonin [extracellular space] ⇌ Serotonin [cytosol] + H+ [cytosol] | several | - | F27E11.2 or F27E11.1 | -
THMDt2r | H+ [extracellular space] + Thymidine [extracellular space] ⇌ H+ [cytosol] + Thymidine [cytosol] | several | - | F52H2.4 or ZK822.5 | -
TTDCAFATPtc | ATP [cytosol] + CoA [cytosol] + tetradecanoate (n-C14:0) [extracellular space] → Diphosphate [cytosol] + AMP [cytosol] + Tetradecanoyl-CoA (n-C14:0CoA) [cytosol] | several | - | D1009.1 or F28D1.9 | -
TTDCAt | tetradecanoate (n-C14:0) [extracellular space] → tetradecanoate (n-C14:0) [cytosol] | several | - | C01G6.1 or M02F4.8 or Y69E1A.7 or F32A5.5 or K02G10.7 | -
MALTt1r: maltose transport (uniport) | Maltose [extracellular space] ⇌ Maltose [cytosol] | several | - | (R09B5.11) or (H17B01.1) | 10421229, 12750891, 3170580, 8504756, 9230074
XYLt: D-xylose reversible transport | D-xylose [extracellular space] ⇌ D-xylose [cytosol] | several | - | (R09B5.11) or (H17B01.1) | 10421229, 12750891, 3170580, 8504756, 9230074
GALt1r: galactose transport (uniport) | D-Galactose [extracellular space] ⇌ D-Galactose [cytosol] | several | - | (R09B5.11) or (H17B01.1) | 10421229, 12750891, 3170580, 8504756, 9230074
GLCt1r: glucose transport (uniport) | Beta-D-glucose [extracellular space] ⇌ Beta-D-glucose [cytosol] | several | - | (R09B5.11) or (H17B01.1) | 10421229, 12750891, 3170580, 8504756, 9230074
Lact2r: lactose transport (uniport) | L-lactate [extracellular space] ⇌ L-lactate [cytosol] | several | - | gem-1 | -
MANt1r: mannose transport (uniport) | D-Mannose [extracellular space] ⇌ D-Mannose [cytosol] | several | - | (R09B5.11) or (H17B01.1) | 10421229, 12750891, 3170580, 8504756, 9230074
SUCCt4_2: succinate transport via sodium symport | Succinate [extracellular space] + 2 Sodium [extracellular space] ⇌ Succinate [cytosol] + 2 Sodium [cytosol] | several | - | (nac-1) or (nac-3) or (nac-2) | 12480943
Na_H_exchange: sodium/proton exchanger | H+ [cytosol] + Sodium [extracellular space] ⇌ H+ [extracellular space] + Sodium [cytosol] | several | - | B0495.4 | 12939266
ABUTt4_2_r: 4-aminobutyrate reversible transport in via sodium symport (1:2) | 2 Sodium [extracellular space] + 4-Aminobutanoate [extracellular space] ⇌ 2 Sodium [cytosol] + 4-Aminobutanoate [cytosol] | several | - | T03F7.1 | 12719981
NKCC2t: Na+-K+-Cl- cotransport (NH4+) | ammonia [extracellular space] + Sodium [extracellular space] + 2 Chloride [extracellular space] ⇌ ammonia [cytosol] + 2 Chloride [cytosol] + Sodium [cytosol] | several | - | nkcc-1 | -
NKCCt: Na+-K+-Cl- cotransport | Sodium [extracellular space] + 2 Chloride [extracellular space] + potassium [extracellular space] ⇌ 2 Chloride [cytosol] + Sodium [cytosol] + potassium [cytosol] | several | - | nkcc-1 | -
KCCt: K+-Cl- cotransport | Chloride [extracellular space] + potassium [extracellular space] ⇌ Chloride [cytosol] + potassium [cytosol] | several | - | H16O14.1 | -
ASPDt6: D-aspartate transport via Na, H symport and K antiport | H+ [extracellular space] + 3 Sodium [extracellular space] + D-aspartate [extracellular space] + potassium [cytosol] → H+ [cytosol] + D-aspartate [cytosol] + potassium [extracellular space] + 3 Sodium [cytosol] | several | - | (glt-1) or (glt-7) | 14530974
NCKt: Na+/Ca2+-K+ exchange | Ca2+ [extracellular space] + potassium [extracellular space] + 4 Sodium [cytosol] ⇌ 4 Sodium [extracellular space] + Ca2+ [cytosol] + potassium [cytosol] | several | - | (F35C12.2) or (Y32F6B.2) | 10484410, 10662833, 11294880, 12379639, 14770312, 9478004
CAATPS: Ca ATPase | H2O [cytosol] + 3 H+ [cytosol] + ATP [cytosol] + Ca2+ [cytosol] → Phosphate [cytosol] + H+ [extracellular space] + ADP [cytosol] + Ca2+ [extracellular space] | several | 3.6.3.6 | (mca-3) or (mca-2) | 7876199, 8396145
CAt7r: calcium / sodium antiporter (1:3), reversible | 3 Sodium [extracellular space] + Ca2+ [cytosol] ⇌ Ca2+ [extracellular space] + 3 Sodium [cytosol] | several | - | (ncx-2) or (ncx-1) | -
ASPt6: L-aspartate transport via Na, H symport and K antiport | H+ [extracellular space] + L-aspartate [extracellular space] + 3 Sodium [extracellular space] + potassium [cytosol] → H+ [cytosol] + L-aspartate [cytosol] + potassium [extracellular space] + 3 Sodium [cytosol] | several | - | (glt-1) or (glt-7) | 14530974
Aspartate_transport: Aspartate transport | L-aspartate [cytosol] ⇌ L-aspartate [extracellular space] | several | - | - | -
GLUt6: Glutamate transport via Na, H symport and K antiport | H+ [extracellular space] + L-glutamate [extracellular space] + 3 Sodium [extracellular space] + potassium [cytosol] → H+ [cytosol] + L-glutamate [cytosol] + potassium [extracellular space] + 3 Sodium [cytosol] | several | - | (glt-1) or (glt-7) | 14530974
GLUVESSEC: L-glutamate secretion via secretory vesicle (ATP driven) | H2O [cytosol] + L-glutamate [cytosol] + ATP [cytosol] → Phosphate [cytosol] + H+ [cytosol] + L-glutamate [extracellular space] + ADP [cytosol] | several | 3.6.3.21 | eat-4 | 11432869, 12811560, 15383652
Glutamate_transport: Glutamate transport | L-glutamate [cytosol] ⇌ L-glutamate [extracellular space] | several | - | - | -
CGLYt3_2_: Cys-Gly transport in via proton symport | 2 H+ [extracellular space] + Cys-Gly [extracellular space] → 2 H+ [cytosol] + Cys-Gly [cytosol] | several | - | F56F4.5 | -
PIt7: phosphate transport in/out via three Na+ symporter | Phosphate [extracellular space] + 3 Sodium [extracellular space] ⇌ Phosphate [cytosol] + 3 Sodium [cytosol] | several | - | ZK563.2 | -
ORNtiDF: ornithine transport via diffusion (extracellular to cytosol) | Ornithine [extracellular space] → Ornithine [cytosol] | several | - | (F23F1.6) or (B0454.6) or (C50D2.2) | -
5HTRPVESSEC: 5-hydroxy-L-tryptophan secretion via secretory vesicle (ATP driven) | H2O [cytosol] + 5-Hydroxy-L-tryptophan [cytosol] + ATP [cytosol] → Phosphate [cytosol] + H+ [cytosol] + ADP [cytosol] + 5-Hydroxy-L-tryptophan [extracellular space] | several | - | W01C8.6 | -
PIt8: phosphate transport in/out via Na+ symporter | Phosphate [extracellular space] + 1.5 Sodium [extracellular space] ⇌ Phosphate [cytosol] + 1.5 Sodium [cytosol] | several | - | (C48A7.2) or (F09G2.3) or (B0222.3) or (B0222.2) | -
_5FTHFt2: 5-formyltetrahydrofolate transport via anion exchange | H2O [cytosol] + 5-Formyltetrahydrofolate [extracellular space] ⇌ H2O [extracellular space] + 5-Formyltetrahydrofolate [cytosol] | several | - | (F56D2.2) or (F56D2.5) | -
LIPOIC_ACID_transport: Lipoic acid transport | (R)-lipoate [cytosol] ⇌ (R)-lipoate [extracellular space] | several | - | - | -
Pi_transport: Phosphate transport | Phosphate [cytosol] ⇌ Phosphate [extracellular space] | several | - | - | -
Water_transport: Water transport | H2O [cytosol] ⇌ H2O [extracellular space] | several | - | - | -
Proton_transport: Proton transport | H+ [cytosol] ⇌ H+ [extracellular space] | several | - | - | -
CO2_transport: CO2 transport | CO2 [cytosol] ⇌ CO2 [extracellular space] | several | - | - | -
Arginine_transport: Arginine transport | L-arginine [cytosol] ⇌ L-arginine [extracellular space] | several | - | - | -
Histidine_transport: Histidine transport | L-histidine [cytosol] ⇌ L-histidine [extracellular space] | several | - | - | -
Threonine_transport: Threonine transport | L-threonine [cytosol] ⇌ L-threonine [extracellular space] | several | - | - | -
Tryptophan_transport: Tryptophan transport | L-tryptophan [cytosol] ⇌ L-tryptophan [extracellular space] | several | - | - | -
Urea_transport: Urea transport | Urea [cytosol] ⇌ Urea [extracellular space] | several | - | - | -
O2_transport: O2 transport | O2 [cytosol] ⇌ O2 [extracellular space] | several | - | - | -
Lysine_transport: Lysine transport | L-lysine [cytosol] ⇌ L-lysine [extracellular space] | several | - | - | -
Phenylalanine_transport: Phenylalanine transport | phenylalanine [cytosol] ⇌ phenylalanine [extracellular space] | several | - | - | -
Ammonia_transport: Ammonia transport | ammonia [cytosol] ⇌ ammonia [extracellular space] | several | - | - | -
NH3t3r: ammonia transport via proton antiport | ammonia [cytosol] + H+ [extracellular space] ⇌ ammonia [extracellular space] + H+ [cytosol] | several | - | (rhr-1) or (rhr-2) | -
Vitamin_B12_transport: Vitamin B12 transport | Adenosylcobalamin [cytosol] ⇌ Adenosylcobalamin [extracellular space] | several | - | - | -
THF_transport: THF transport | hydroxyl [cytosol] + 5,6,7,8-Tetrahydrofolate [extracellular space] ⇌ 5,6,7,8-Tetrahydrofolate [cytosol] + hydroxyl [extracellular space] | several | - | folt-1 | -
myoinositol_transport: myoinositol transport | myo-Inositol [cytosol] ⇌ myo-Inositol [extracellular space] | several | - | - | -
N_Acetylglucosamine_transport: N Acetylglucosamine transport | N-Acetyl-D-glucosamine [cytosol] ⇌ N-Acetyl-D-glucosamine [extracellular space] | several | - | - | -
Thymine_transport: Thymine transport | Thymine [cytosol] ⇌ Thymine [extracellular space] | several | - | - | -
cytidine_transport: cytidine transport | Cytidine [cytosol] ⇌ Cytidine [extracellular space] | several | - | - | -
Adenosine_transport: Adenosine transport | Adenosine [cytosol] ⇌ Adenosine [extracellular space] | several | - | - | -
4ABZt: PABA transport | p-aminobenzoate [cytosol] ⇌ p-aminobenzoate [extracellular space] | several | - | - | -
thiamin_transport: thiamin transport | Thiamin [cytosol] ⇌ Thiamin [extracellular space] | several | - | - | -
biotin_transport: biotin transport | biotin [cytosol] ⇌ biotin [extracellular space] | several | - | - | -
Pantothenate_transport: Pantothenate transport | (R)-pantothenate [cytosol] ⇌ (R)-pantothenate [extracellular space] | several | - | - | -
Niacin_transport: Niacin transport | Nicotinate [cytosol] ⇌ Nicotinate [extracellular space] | several | - | - | -
Niacinamide_transport: Niacinamide transport | Nicotinamide [cytosol] ⇌ Nicotinamide [extracellular space] | several | - | - | -
pydamt: Pyridoxamine transport | Pyridoxamine [cytosol] ⇌ Pyridoxamine [extracellular space] | several | - | - | -
pydxnt: Pyridoxine transport | Pyridoxine [cytosol] ⇌ Pyridoxine [extracellular space] | several | - | - | -
pydxt: Pyridoxal transport | Pyridoxal [cytosol] ⇌ Pyridoxal [extracellular space] | several | - | - | -
Riboflavin_transport: Riboflavin transport | Riboflavin [cytosol] ⇌ Riboflavin [extracellular space] | several | - | - | -
Sitosterol_transport: Sitosterol transport | sitosterol [cytosol] ⇌ sitosterol [extracellular space] | several | - | - | -
Asparagine_transport: Asparagine transport | L-asparagine [cytosol] ⇌ L-asparagine [extracellular space] | several | - | - | -
Alanine_transport: Alanine transport | L-alanine [cytosol] ⇌ L-alanine [extracellular space] | several | - | - | -
Cysteine_transport: Cysteine transport | L-cysteine [cytosol] ⇌ L-cysteine [extracellular space] | several | - | - | -
Glutamine_transport: Glutamine transport | L-glutamine [cytosol] ⇌ L-glutamine [extracellular space] | several | - | - | -
Glycine_transport: Glycine transport | Glycine [cytosol] ⇌ Glycine [extracellular space] | several | - | - | -
Tyrosine_transport: Tyrosine transport | L-tyrosine [cytosol] ⇌ L-tyrosine [extracellular space] | several | - | - | -
Peptides_transport: Peptides transport | Peptide [cytosol] ⇌ Peptide [extracellular space] | several | - | - | -
Glycogenin_transport: Glycogenin transport | glycogenin [cytosol] ⇌ glycogenin [extracellular space] | several | - | - | -
Ex_for_t: transport formate | Formate [cytosol] ⇌ Formate [extracellular space] | several | - | - | -
Ex_gthrd_t: transport gthrd | Reduced glutathione [cytosol] ⇌ Reduced glutathione [extracellular space] | several | - | - | -
CHOLt4: choline, sodium cotransport | Choline [extracellular space] + Sodium [extracellular space] ⇌ Choline [cytosol] + Sodium [cytosol] | several | - | cho-1 | 11027560, 11068039, 12675135
Choline_transport: Choline transport | Choline [cytosol] ⇌ Choline [extracellular space] | several | - | C48D1.3 | -
GSNt2r | H+ [extracellular space] + Guanosine [extracellular space] ⇌ H+ [cytosol] + Guanosine [cytosol] | several | - | F52H2.4 or ZK822.5 | -
Guanosine_transport: Guanosine transport | Guanosine [cytosol] ⇌ Guanosine [extracellular space] | several | - | - | -
ILEB0AT2tc | L-isoleucine [extracellular space] + Sodium [extracellular space] ⇌ L-isoleucine [cytosol] + Sodium [cytosol] | several | - | C14F11.1 or C44E4.3 | -
Isoleucine_transport: Isoleucine transport | L-isoleucine [cytosol] ⇌ L-isoleucine [extracellular space] | several | - | - | -
LEUB0AT2tc | L-leucine [extracellular space] + Sodium [extracellular space] ⇌ L-leucine [cytosol] + Sodium [cytosol] | several | - | C14F11.1 or C44E4.3 | -
Leucine_transport: Leucine transport | L-leucine [cytosol] ⇌ L-leucine [extracellular space] | several | - | - | -
METB0AT2tc | L-methionine [extracellular space] + Sodium [extracellular space] ⇌ L-methionine [cytosol] + Sodium [cytosol] | several | - | C14F11.1 or C44E4.3 or M01G5.5 | -
Methionine_transport: Methionine transport | L-methionine [cytosol] ⇌ L-methionine [extracellular space] | several | - | - | -
PROB0AT2tc | L-proline [extracellular space] + Sodium [extracellular space] ⇌ L-proline [cytosol] + Sodium [cytosol] | several | - | C14F11.1 or C44E4.3 | -
Proline_transport: Proline transport | L-proline [cytosol] ⇌ L-proline [extracellular space] | several | - | - | -
URIt2r | H+ [extracellular space] + Uridine [extracellular space] ⇌ H+ [cytosol] + Uridine [cytosol] | several | - | F52H2.4 or ZK822.5 | -
Uridine_transport: Uridine transport | Uridine [cytosol] ⇌ Uridine [extracellular space] | several | - | - | -
VALB0AT2tc | L-valine [extracellular space] + Sodium [extracellular space] ⇌ L-valine [cytosol] + Sodium [cytosol] | several | - | C14F11.1 or C44E4.3 | -
Valine_transport: Valine transport | L-valine [cytosol] ⇌ L-valine [extracellular space] | several | - | - | -
SERLYSNaex: Serine/Lysine Na-dependent exchange (Ser in) | L-lysine [cytosol] + L-serine [extracellular space] + Sodium [extracellular space] → L-serine [cytosol] + L-lysine [extracellular space] + Sodium [cytosol] | several | - | (F27C8.1 and F07C3.7) or (F27C8.1 and F52H2.2) | 14770310
Serine_transport: Serine transport | L-serine [cytosol] ⇌ L-serine [extracellular space] | several | - | - | -
HCO3_NAt: bicarbonate transport (Na/HCO3 cotransport) | Bicarbonate [extracellular space] + Sodium [extracellular space] ⇌ Bicarbonate [cytosol] + Sodium [cytosol] | several | - | F52B5.1 | 10993873, 14722772
SO4HCOtex: sulfate transport via bicarbonate countertransport | 2 Bicarbonate [cytosol] + Sulfate [extracellular space] → 2 Bicarbonate [extracellular space] + Sulfate [cytosol] | several | - | sulp-2 | 12759755
OXAHCOtex: oxalate transport via bicarbonate countertransport | 2 Bicarbonate [cytosol] + oxalate [extracellular space] → oxalate [cytosol] + 2 Bicarbonate [extracellular space] | several | - | sulp-2 | 12759755
DOPAt4_2_r: Dopamine reversible transport in via sodium symport (1:2) | Dopamine [extracellular space] + 2 Sodium [extracellular space] ⇌ Dopamine [cytosol] + 2 Sodium [cytosol] | several | - | dat-1 | 12719981
DOPAVESSEC: Dopamine secretion via secretory vesicle (ATP driven) | H2O [cytosol] + Dopamine [cytosol] + ATP [cytosol] → Phosphate [cytosol] + H+ [cytosol] + Dopamine [extracellular space] + ADP [cytosol] | several | - | W01C8.6 | -

Genes: nac-2, nac-1, B0285.6, cho-1, mca-3, mca-2, F52H2.4, ZK822.5, C01G6.1, M02F4.8, Y69E1A.7, F32A5.5, K02G10.7, C14F11.1, C44E4.3, T27A1.5, Y43F4B.7, H32K16.1, Y38H6C.17, C44B7.6, F59B2.2, D1009.1, F28D1.9, M01G5.5, Y49E10.20, C03F11.3, Y76A2B.6, F20B6.3, F27E11.2, F27E11.1, glt-1, glt-7, R09B5.11, H17B01.1, gem-1, F35C12.2, Y32F6B.2, nac-3, F27C8.1, F07C3.7, F52H2.2, F52B5.1, B0495.4, T03F7.1, ncx-2, ncx-1, nkcc-1, H16O14.1, F56F4.5, ZK563.2, F23F1.6, B0454.6, C50D2.2, dat-1, sulp-2, W01C8.6, C48A7.2, F09G2.3, B0222.3, B0222.2, F56D2.2, F56D2.5, rhr-1, rhr-2, folt-1, eat-4, C48D1.3